Butanoate metabolism in Salmonella enterica subsp enterica serovar Enteritidis str 648905 5 18
Subsystem of AGORA2 Salmonella enterica subsp enterica serovar Enteritidis str 648905 5 18, a genome-scale metabolic model of Salmonella enterica subsp enterica serovar Enteritidis str 648905 5 18, version 2.01. It holds 12 reactions and 12 genes.

reaction | equation | compartment | EC | gene rule | PMID
3HBCOAE: (S)-3-Hydroxybutanoyl-coa[c] 3-epimerase | (S)-3-hydroxybutanoyl-CoA(4-) <=> (R)-3-hydroxybutanoyl-CoA(4-) | cytosol | 5.1.2.3 | (SEEE5518_RS37305 or SEEE5518_RS27220) or (SEEE5518_RS37305 or SEEE5518_RS27220) | -
BDH: (R)-3-Hydroxybutanoate:NAD+ oxidoreductase | (R)-3-hydroxybutyrate + NAD+ <=> Acetoacetate + H+ + NADH | cytosol | 1.1.1.30 | SEEE5518_RS36140 | -
AAHL: Acetoacetate hydro-lyase | Acetoacetate <=> 3-Butynoate + H2O | cytosol | - | WP_000157764.1 | -
ACACCTr: Acetyl-CoA:acetoacetyl-CoA transferase, reversible | Acetoacetyl-CoA + Acetate <=> Acetoacetate + Acetyl-CoA | cytosol | 2.8.3.8 | SEEE5518_RS31340 and SEEE5518_RS31340 | -
ACCOAT: acetyl-CoA: 4-hydroxybutanoate CoA transferase | 4-Hydroxybutanoate + Acetyl-CoA <=> 4-Hydroxybutyryl-CoA + Acetate | cytosol | 2.8.3.- | SEEE5518_RS35115 | -
BUTCTr: Acetyl-CoA:butyrate-CoA transferase, reversible | Acetate + Butanoyl-CoA <=> Acetyl-CoA + Butyrate | cytosol | 2.8.3.8 | SEEE5518_RS31340 and SEEE5518_RS31340 | -
GLUTACCOACL: Glutaconyl-1-CoA carboxy-lyase | Glutaconoyl-CoA <=> crotonoyl-CoA(4-) + CO2 | cytosol | - | WP_001180860.1 | -
ACOAD1: acyl-CoA dehydrogenase (butanoyl-CoA) | crotonoyl-CoA(4-) + H+ + NADH <=> Butanoyl-CoA + NAD+ | cytosol | 1.3.8.1 | SEEE5518_RS45920 | -
GLUTCOADH2: glutaryl-CoA dehydrogenase | FAD + glutaryl-CoA(5-) + H+ => crotonoyl-CoA(4-) + CO2 + FADH2 | cytosol | 1.3.8.6 | - | -
HMGL: Hydroxymethylglutaryl-CoA lyase | Hydroxymethylglutaryl-CoA => Acetoacetate + Acetyl-CoA | cytosol | 4.1.3.4 | SEEE5518_RS35105 | -
SSALxr: succinate-semialdehyde dehydrogenase (NAD), reversible | H2O + NAD+ + Succinic semialdehyde <=> 2 H+ + NADH + Succinate | cytosol | 1.2.1.16, 1.2.1.24 | SEEE5518_RS33385 or SEEE5518_RS39250 | -
SSALyr: succinate-semialdehyde dehydrogenase (NADP), reversible | H2O + NADP+ + Succinic semialdehyde <=> 2 H+ + NADPH + Succinate | cytosol | 1.2.1.16 | SEEE5518_RS36760 | -